One subsystem of Path2Models BMID000000141199, a genome-scale metabolic model of Desulfurivibrio alkaliphilus (strain DSM 19089 / UNIQEM U267 / AHT2): 17 reactions and 23 genes.
The model assigns no subsystems; reactions are grouped by the KEGG pathway of their KEGG reaction, so a group may be only a fragment of its pathway. Arrows are two-way because the pipeline did not curate directions.

1. ATP:D-fructose-6-phosphate 1-phosphotransferase, EC 2.7.1.11
   H(+) + D-fructofuranose 1,6-bisphosphate(4-) + ADP <-> ATP + beta-D-fructofuranose 6-phosphate(2-)  (intracellular)
   Genes: DaAHT2_1265 or DaAHT2_0468 or MetaCyc_GHTX_1297_MONOMER

2. D-Fructose-1,6-bisphosphate 1-phosphohydrolase, EC 3.1.3.11
   H2O + D-fructofuranose 1,6-bisphosphate(4-) <-> beta-D-fructofuranose 6-phosphate(2-) + phosphate  (intracellular)
   Genes: DaAHT2_0468 or DaAHT2_1265 or MetaCyc_GHTX_477_MONOMER

3. alpha-D-Glucose 6-phosphate ketol-isomerase, EC 5.3.1.9
   beta-D-fructofuranose 6-phosphate(2-) <-> alpha-D-glucose 6-phosphate(2-)  (intracellular)
   Genes: DaAHT2_0007 or MetaCyc_GHTX_7_MONOMER

4. alpha-D-Glucose 6-phosphate ketol-isomerase, EC 5.1.3.15, 5.3.1.9
   alpha-D-glucose 6-phosphate(2-) <-> beta-D-glucose 6-phosphate(2-)  (intracellular)
   Genes: DaAHT2_0007

5. D-glucose-6-phosphate:NADP+ 1-oxidoreductase, EC 1.1.1.49
   H(+) + 6-O-phosphono-D-glucono-1,5-lactone + NADPH <-> NADP(+) + beta-D-glucose 6-phosphate(2-)  (intracellular)
   Genes: DaAHT2_0039 or MetaCyc_GHTX_42_MONOMER

6. D-glyceraldehyde 3-phosphate:NADP+ oxidoreductase, EC 1.2.1.9
   H2O + NADP(+) + D-glyceraldehyde 3-phosphate <-> 2 H(+) + 3-phospho-D-glycerate + NADPH  (intracellular)
   Genes: DaAHT2_0553

7. 6-phospho-D-gluconate:NADP+ 2-oxidoreductase (decarboxylating), EC 1.1.1.-, 1.1.1.44
   CO(2) + D-ribulose 5-phosphate(2-) + NADPH <-> 6-phosphonatooxy-D-gluconate + NADP(+)  (intracellular)
   Genes: DaAHT2_1236 or MetaCyc_GHTX_1263_MONOMER

8. 6-Phospho-D-glucono-1,5-lactone lactonohydrolase, EC 3.1.1.31
   H2O + 6-O-phosphono-D-glucono-1,5-lactone <-> H(+) + 6-phosphonatooxy-D-gluconate  (intracellular)
   Genes: DaAHT2_0984 or MetaCyc_GHTX_1010_MONOMER

9. D-Fructose 6-phosphate:D-glyceraldehyde-3-phosphate glycolaldehyde transferase, EC 2.2.1.1
   D-xylulose 5-phosphate(2-) + D-erythrose 4-phosphate(2-) <-> D-glyceraldehyde 3-phosphate + beta-D-fructofuranose 6-phosphate(2-)  (intracellular)
   Genes: DaAHT2_0470 or MetaCyc_GHTX_479_MONOMER

10. Sedoheptulose-7-phosphate:D-glyceraldehyde-3-phosphate glycolaldehyde transferase, EC 2.2.1.1
   sedoheptulose 7-phosphate(2-) + D-glyceraldehyde 3-phosphate <-> D-xylulose 5-phosphate(2-) + D-ribose 5-phosphate  (intracellular)
   Genes: DaAHT2_0470 or MetaCyc_GHTX_479_MONOMER

11. ATP:D-ribose-5-phosphate diphosphotransferase, EC 2.7.6.1
   H(+) + AMP + 5-phosphoribosyl diphosphate <-> ATP + D-ribose 5-phosphate  (intracellular)
   Genes: DaAHT2_0600 or MetaCyc_GHTX_616_MONOMER

12. D-ribose-5-phosphate aldose-ketose-isomerase, EC 5.3.1.20, 5.3.1.6
   D-ribulose 5-phosphate(2-) <-> D-ribose 5-phosphate  (intracellular)
   Genes: DaAHT2_1283 or MetaCyc_GHTX_1315_MONOMER

13. D-Ribulose-5-phosphate 3-epimerase, EC 5.1.3.1
   D-xylulose 5-phosphate(2-) <-> D-ribulose 5-phosphate(2-)  (intracellular)
   Genes: DaAHT2_1975 or MetaCyc_GHTX_2021_MONOMER

14. sedoheptulose-7-phosphate:D-glyceraldehyde-3-phosphate glyceronetransferase, EC 2.2.1.2
   D-erythrose 4-phosphate(2-) + beta-D-fructofuranose 6-phosphate(2-) <-> sedoheptulose 7-phosphate(2-) + D-glyceraldehyde 3-phosphate  (intracellular)
   Genes: DaAHT2_2221 or MetaCyc_GHTX_2269_MONOMER

15. D-fructose-1,6-bisphosphate D-glyceraldehyde-3-phosphate-lyase (glycerone-phosphate-forming), EC 4.1.2.13
   D-fructofuranose 1,6-bisphosphate(4-) <-> D-glyceraldehyde 3-phosphate + glycerone phosphate  (intracellular)

16. ADP:D-fructose-6-phosphate 1-phosphotransferase, EC 2.7.1.146
   H(+) + AMP + D-fructofuranose 1,6-bisphosphate(4-) <-> ADP + beta-D-fructofuranose 6-phosphate(2-)  (intracellular)
   Genes: DaAHT2_0468 or DaAHT2_1265

17. D-Glucono-1,5-lactone lactonohydrolase, EC 3.1.1.17
   H2O + D-glucono-1,5-lactone <-> H(+) + D-gluconate  (intracellular)

Genes: DaAHT2_1265, DaAHT2_0468, MetaCyc_GHTX_1297_MONOMER, MetaCyc_GHTX_477_MONOMER, DaAHT2_0007, MetaCyc_GHTX_7_MONOMER, DaAHT2_0553, DaAHT2_0600, MetaCyc_GHTX_616_MONOMER, DaAHT2_0470, MetaCyc_GHTX_479_MONOMER, DaAHT2_1283, MetaCyc_GHTX_1315_MONOMER, DaAHT2_1975, MetaCyc_GHTX_2021_MONOMER, DaAHT2_1236, MetaCyc_GHTX_1263_MONOMER, DaAHT2_0984, MetaCyc_GHTX_1010_MONOMER, DaAHT2_0039, MetaCyc_GHTX_42_MONOMER, DaAHT2_2221, MetaCyc_GHTX_2269_MONOMER

Subsystem: Pentose phosphate pathway